Transport, extracellular in Bacillus clausii KSM-K16 (part 1 of 2)
Subsystem of AGORA 1.03 Bacillus clausii KSM-K16, a genome-scale metabolic model of Bacillus clausii KSM-K16. It holds 180 reactions and 219 genes.

- 1,2-Diacyl-sn-glycerol (dioctadecanoyl, n-C18:0) [extracellular space] => 1,2-Diacyl-sn-glycerol (dioctadecanoyl, n-C18:0) [cytosol]. 1,2 diacylglycerol transport (extracellular to cytoplasm, n-C18:0), no gene assigned.
- (S)-propane-1,2-diol [extracellular space] <=> (S)-propane-1,2-diol [cytosol]. S-Propane-1,2-diol facilitated transport, no gene assigned.
- 1,5-Diaminopentane [cytosol] => 1,5-Diaminopentane [extracellular space]. 1,5-Diaminopentane (cadaverine) export, no gene assigned.
- meso-2,6-Diaminoheptanedioate [extracellular space] + proton [extracellular space] <=> meso-2,6-Diaminoheptanedioate [cytosol] + proton [cytosol]. meso-2,6-Diaminoheptanedioate transport via proton symport, reversible, no gene assigned.
- 3-Hydroxyphenylacetate [extracellular space] + proton [extracellular space] <=> 3-Hydroxyphenylacetate [cytosol] + proton [cytosol]. 3-Hydroxyphenylacetate transport in via proton symport reversible, no gene assigned.
- (3,4-dihydroxyphenyl)acetate [extracellular space] + proton [extracellular space] <=> (3,4-dihydroxyphenyl)acetate [cytosol] + proton [cytosol]. (3,4-dihydroxyphenyl)acetate transport in via proton symport reversible, no gene assigned.
- 3-methyl-2-oxopentanoate [extracellular space] + proton [extracellular space] <=> 3-methyl-2-oxopentanoate [cytosol] + proton [cytosol]. 3-Methyl-2-oxopentanoate transport via proton symport reversible, no gene assigned.
- 4-Aminobenzoate [extracellular space] + proton [extracellular space] => 4-Aminobenzoate [cytosol] + proton [cytosol]. 4-aminobenzoic acid transport via proton symport, no gene assigned.
- 4-hydroxybenzoate [extracellular space] + proton [extracellular space] <=> 4-hydroxybenzoate [cytosol] + proton [cytosol]. 4-Hydroxybenzoate transport via proton symport, no gene assigned.
- acetoacetate [extracellular space] + proton [extracellular space] <=> acetoacetate [cytosol] + proton [cytosol]. Acetoacetate Transport via Proton Symport, encoded by g.2880.peg.3774.
- acetaldehyde [extracellular space] <=> acetaldehyde [cytosol]. Acetaldehyde Reversible Transport, no gene assigned.
- N-acetyl-D-glucosamine [extracellular space] + proton [extracellular space] <=> N-acetyl-D-glucosamine [cytosol] + proton [cytosol]. acgam[c] transport via proton symport, no gene assigned.
- N-acetyl-D-glucosamine [extracellular space] + Phosphoenolpyruvate [cytosol] => N-acetyl-D-glucosamine 6-phosphate(2-) [cytosol] + pyruvate [cytosol]. N-Acetyl-D-glucosamine transport via PEP:Pyr PTS, encoded by g.2880.peg.2071 and (g.2880.peg.2237 or g.2880.peg.2902) and (g.2880.peg.2052 or g.2880.peg.1194 or g.2880.peg.1290) and (g.2880.peg.1290 or g.2880.peg.1194 or g.2880.peg.2052).
- acetate [extracellular space] <=> acetate [cytosol]. acetate transporter, no gene assigned.
- Adenosylcobalamin [extracellular space] + ATP [cytosol] + Water [cytosol] => Adenosylcobalamin [cytosol] + ADP [cytosol] + proton [cytosol] + hydrogenphosphate [cytosol]. Adenosylcobalamin transport via ABC system, encoded by g.2880.peg.2811 and g.2880.peg.1180 and g.2880.peg.1334.
- 2-Oxoglutarate [extracellular space] + proton [extracellular space] <=> 2-Oxoglutarate [cytosol] + proton [cytosol]. 2-oxoglutarate reversible transport via symport, encoded by g.2880.peg.3336.
- L-alanyl-L-aspartate [extracellular space] + ATP [cytosol] + Water [cytosol] => ADP [cytosol] + L-alanyl-L-aspartate [cytosol] + proton [cytosol] + hydrogenphosphate [cytosol]. L-alanyl-L-aspartate transport via ABC system, encoded by (g.2880.peg.4164 or g.2880.peg.619 or g.2880.peg.2629 or g.2880.peg.4081 or g.2880.peg.565 or g.2880.peg.3274 or g.2880.peg.3163 or g.2880.peg.1160 or g.2880.peg.2334) or (g.2880.peg.3071 or g.2880.peg.2294 or g.2880.peg.265 or g.2880.peg.1199 or g.2880.peg.1675 or g.2880.peg.4185) or (g.2880.peg.2244 or g.2880.peg.2796 or g.2880.peg.163 or g.2880.peg.3490 or g.2880.peg.418 or g.2880.peg.3409 or g.2880.peg.1977 or g.2880.peg.3170 or g.2880.peg.4200) or (g.2880.peg.115 or g.2880.peg.3065) or (g.2880.peg.1965 or g.2880.peg.1891 or g.2880.peg.489 or g.2880.peg.393 or g.2880.peg.2861 or g.2880.peg.2930 or g.2880.peg.1265 or g.2880.peg.3945 or g.2880.peg.3767 or g.2880.peg.2742 or g.2880.peg.4274).
- L-alanyl-L-glutamine [extracellular space] + ATP [cytosol] + Water [cytosol] => ADP [cytosol] + L-alanyl-L-glutamine [cytosol] + proton [cytosol] + hydrogenphosphate [cytosol]. L-alanyl-L-glutamine transport via ABC system, encoded by (g.2880.peg.4164 or g.2880.peg.4081 or g.2880.peg.565 or g.2880.peg.2629 or g.2880.peg.619 or g.2880.peg.3163 or g.2880.peg.3274 or g.2880.peg.1160 or g.2880.peg.2334) or (g.2880.peg.1199 or g.2880.peg.1675 or g.2880.peg.4185 or g.2880.peg.3071 or g.2880.peg.265 or g.2880.peg.2294) or (g.2880.peg.1977 or g.2880.peg.3409 or g.2880.peg.4200 or g.2880.peg.3170 or g.2880.peg.2244 or g.2880.peg.3490 or g.2880.peg.418 or g.2880.peg.163 or g.2880.peg.2796) or (g.2880.peg.3065 or g.2880.peg.115) or (g.2880.peg.1965 or g.2880.peg.1891 or g.2880.peg.489 or g.2880.peg.393 or g.2880.peg.2861 or g.2880.peg.2930 or g.2880.peg.1265 or g.2880.peg.3945 or g.2880.peg.3767 or g.2880.peg.2742 or g.2880.peg.4274).
- L-alanyl-L-glutamate [extracellular space] + ATP [cytosol] + Water [cytosol] => ADP [cytosol] + L-alanyl-L-glutamate [cytosol] + proton [cytosol] + hydrogenphosphate [cytosol]. L-alanyl-L-glutamate transport via ABC system, encoded by (g.2880.peg.2334 or g.2880.peg.1160 or g.2880.peg.3274 or g.2880.peg.3163 or g.2880.peg.619 or g.2880.peg.565 or g.2880.peg.4081 or g.2880.peg.2629 or g.2880.peg.4164) or (g.2880.peg.4185 or g.2880.peg.1675 or g.2880.peg.1199 or g.2880.peg.2294 or g.2880.peg.265 or g.2880.peg.3071) or (g.2880.peg.3490 or g.2880.peg.418 or g.2880.peg.2796 or g.2880.peg.163 or g.2880.peg.2244 or g.2880.peg.4200 or g.2880.peg.3170 or g.2880.peg.1977 or g.2880.peg.3409) or (g.2880.peg.115 or g.2880.peg.3065) or (g.2880.peg.3767 or g.2880.peg.3945 or g.2880.peg.1265 or g.2880.peg.4274 or g.2880.peg.2742 or g.2880.peg.1891 or g.2880.peg.1965 or g.2880.peg.393 or g.2880.peg.489 or g.2880.peg.2861 or g.2880.peg.2930).
- L-alanylglycine [extracellular space] + ATP [cytosol] + Water [cytosol] => ADP [cytosol] + L-alanylglycine [cytosol] + proton [cytosol] + hydrogenphosphate [cytosol]. L-alanylglycine transport via ABC system, encoded by (g.2880.peg.2334 or g.2880.peg.1160 or g.2880.peg.3163 or g.2880.peg.3274 or g.2880.peg.2629 or g.2880.peg.4081 or g.2880.peg.565 or g.2880.peg.619 or g.2880.peg.4164) or (g.2880.peg.2294 or g.2880.peg.265 or g.2880.peg.3071 or g.2880.peg.1199 or g.2880.peg.1675 or g.2880.peg.4185) or (g.2880.peg.4200 or g.2880.peg.3170 or g.2880.peg.1977 or g.2880.peg.3409 or g.2880.peg.3490 or g.2880.peg.418 or g.2880.peg.2796 or g.2880.peg.163 or g.2880.peg.2244) or (g.2880.peg.115 or g.2880.peg.3065) or (g.2880.peg.1265 or g.2880.peg.3945 or g.2880.peg.3767 or g.2880.peg.4274 or g.2880.peg.2742 or g.2880.peg.1965 or g.2880.peg.1891 or g.2880.peg.489 or g.2880.peg.393 or g.2880.peg.2861 or g.2880.peg.2930).
- L-alanyl-L-histidine [extracellular space] + ATP [cytosol] + Water [cytosol] => ADP [cytosol] + L-alanyl-L-histidine [cytosol] + proton [cytosol] + hydrogenphosphate [cytosol]. L-alanyl-L-histidine transport via ABC system, encoded by (g.2880.peg.4164 or g.2880.peg.619 or g.2880.peg.565 or g.2880.peg.4081 or g.2880.peg.2629 or g.2880.peg.3274 or g.2880.peg.3163 or g.2880.peg.1160 or g.2880.peg.2334) or (g.2880.peg.3071 or g.2880.peg.2294 or g.2880.peg.265 or g.2880.peg.4185 or g.2880.peg.1675 or g.2880.peg.1199) or (g.2880.peg.3409 or g.2880.peg.1977 or g.2880.peg.3170 or g.2880.peg.4200 or g.2880.peg.2244 or g.2880.peg.3490 or g.2880.peg.418 or g.2880.peg.2796 or g.2880.peg.163) or (g.2880.peg.3065 or g.2880.peg.115) or (g.2880.peg.1265 or g.2880.peg.3945 or g.2880.peg.3767 or g.2880.peg.4274 or g.2880.peg.2742 or g.2880.peg.489 or g.2880.peg.393 or g.2880.peg.1965 or g.2880.peg.1891 or g.2880.peg.2930 or g.2880.peg.2861).
- L-alanyl-L-leucine [extracellular space] + ATP [cytosol] + Water [cytosol] => ADP [cytosol] + L-alanyl-L-leucine [cytosol] + proton [cytosol] + hydrogenphosphate [cytosol]. L-alanyl-L-leucine transport via ABC system, encoded by (g.2880.peg.3163 or g.2880.peg.3274 or g.2880.peg.2334 or g.2880.peg.1160 or g.2880.peg.4164 or g.2880.peg.2629 or g.2880.peg.4081 or g.2880.peg.565 or g.2880.peg.619) or (g.2880.peg.3071 or g.2880.peg.265 or g.2880.peg.2294 or g.2880.peg.4185 or g.2880.peg.1675 or g.2880.peg.1199) or (g.2880.peg.3490 or g.2880.peg.418 or g.2880.peg.163 or g.2880.peg.2796 or g.2880.peg.2244 or g.2880.peg.3170 or g.2880.peg.4200 or g.2880.peg.3409 or g.2880.peg.1977) or (g.2880.peg.115 or g.2880.peg.3065) or (g.2880.peg.489 or g.2880.peg.393 or g.2880.peg.1965 or g.2880.peg.1891 or g.2880.peg.2930 or g.2880.peg.2861 or g.2880.peg.1265 or g.2880.peg.3945 or g.2880.peg.3767 or g.2880.peg.4274 or g.2880.peg.2742).
- L-alanyl-L-threonine [extracellular space] + ATP [cytosol] + Water [cytosol] => ADP [cytosol] + L-alanyl-L-threonine [cytosol] + proton [cytosol] + hydrogenphosphate [cytosol]. L-alanyl-L-threonine transport via ABC system, encoded by (g.2880.peg.1160 or g.2880.peg.2334 or g.2880.peg.3274 or g.2880.peg.3163 or g.2880.peg.619 or g.2880.peg.4081 or g.2880.peg.2629 or g.2880.peg.565 or g.2880.peg.4164) or (g.2880.peg.2294 or g.2880.peg.265 or g.2880.peg.3071 or g.2880.peg.4185 or g.2880.peg.1675 or g.2880.peg.1199) or (g.2880.peg.2244 or g.2880.peg.418 or g.2880.peg.3490 or g.2880.peg.163 or g.2880.peg.2796 or g.2880.peg.1977 or g.2880.peg.3409 or g.2880.peg.4200 or g.2880.peg.3170) or (g.2880.peg.3065 or g.2880.peg.115) or (g.2880.peg.393 or g.2880.peg.489 or g.2880.peg.1891 or g.2880.peg.1965 or g.2880.peg.2930 or g.2880.peg.2861 or g.2880.peg.3945 or g.2880.peg.3767 or g.2880.peg.1265 or g.2880.peg.2742 or g.2880.peg.4274).
- L-alanine [extracellular space] + proton [extracellular space] <=> L-alanine [cytosol] + proton [cytosol]. L-Alanine Reversible Transport via Proton Symport, no gene assigned.
- L-alanine [extracellular space] + Sodium [extracellular space] <=> L-alanine [cytosol] + Sodium [cytosol]. Alanine-Sodium symporter, encoded by g.2880.peg.3357.
- Allantoin [extracellular space] + proton [extracellular space] <=> Allantoin [cytosol] + proton [cytosol]. Allatoin transport in via proton symport, encoded by g.2880.peg.2653 or g.2880.peg.3394.
- Arbutin [extracellular space] + Phosphoenolpyruvate [cytosol] => Arbutin 6-phosphate [cytosol] + pyruvate [cytosol]. arbutin transport via PEP:Pyr PTS, encoded by g.2880.peg.2071 and g.2880.peg.3360 and (g.2880.peg.2902 or g.2880.peg.2237) and g.2880.peg.3360 and g.2880.peg.3360.
- L-arabinose [extracellular space] + ATP [cytosol] + Water [cytosol] => ADP [cytosol] + L-arabinose [cytosol] + proton [cytosol] + hydrogenphosphate [cytosol]. L-arabinose transport via ABC system (EC 3.6.3.17), encoded by (g.2880.peg.3140 and g.2880.peg.3456 and g.2880.peg.3743) or g.2880.peg.144 or g.2880.peg.3045 or g.2880.peg.3823 or (g.2880.peg.3413 and unknown gene and g.2880.peg.3006) or g.2880.peg.3320.
- L-argininium(1+) [extracellular space] + proton [extracellular space] => L-argininium(1+) [cytosol] + proton [cytosol]. L arginine transport in via proton symport, no gene assigned.
- L-argininium(1+) [extracellular space] + Ornithine [cytosol] <=> L-argininium(1+) [cytosol] + Ornithine [extracellular space]. Y+Lat2 Utilized Transport, encoded by g.2880.peg.499 or g.2880.peg.3036.
- Arsenobetaine [extracellular space] + ATP [cytosol] + Water [cytosol] => ADP [cytosol] + Arsenobetaine [cytosol] + proton [cytosol] + hydrogenphosphate [cytosol]. arsenobetaine transport in via ABC system, encoded by (g.2880.peg.504 or g.2880.peg.1749) and g.2880.peg.91 and (g.2880.peg.1749 or g.2880.peg.2042).
- Arsenobetaine [extracellular space] + proton [extracellular space] <=> Arsenobetaine [cytosol] + proton [cytosol]. arsenobetaine transport in via proton symport, encoded by g.2880.peg.224 or g.2880.peg.1504.
- L-asparagine [extracellular space] + proton [extracellular space] <=> L-asparagine [cytosol] + proton [cytosol]. L-asparagine reversible transport via proton symport, no gene assigned.
- arsenite [extracellular space] <=> arsenite [cytosol]. arsenite transport via diffusion, encoded by g.2880.peg.4269.
- arsenate [extracellular space] <=> arsenate [cytosol]. Arsenate transport via permease, encoded by g.2880.peg.4269.
- L-aspartate(1-) [extracellular space] + proton [extracellular space] <=> L-aspartate(1-) [cytosol] + proton [cytosol]. L-aspartate reversible transport via proton symport, no gene assigned.
- (R)-3-hydroxybutyrate [extracellular space] <=> (R)-3-hydroxybutyrate [cytosol]. Transport of (R)-3-hydroxybutanoate [extraorganism-cytosol](passive), encoded by g.2880.peg.2227 or g.2880.peg.491.
- ATP [cytosol] + Biotin [extracellular space] + Water [cytosol] => ADP [cytosol] + Biotin [cytosol] + proton [cytosol] + hydrogenphosphate [cytosol]. Biotin transport via ABC system, encoded by g.2880.peg.1943.
- ATP [cytosol] + butanesulfonate [extracellular space] + Water [cytosol] => ADP [cytosol] + butanesulfonate [cytosol] + proton [cytosol] + hydrogenphosphate [cytosol]. butanesulfonate transport via ABC system, encoded by (g.2880.peg.2752 or g.2880.peg.3171 or g.2880.peg.3941) and g.2880.peg.3384 and unknown gene.
- butyrate [extracellular space] + proton [extracellular space] => butyrate [cytosol] + proton [cytosol]. Butyrate transport via proton symport, encoded by g.2880.peg.3774.
- calcium(2+) [extracellular space] + proton [cytosol] => calcium(2+) [cytosol] + proton [extracellular space]. Calcium transport via proton antiport, irreversible, encoded by unknown gene.
- ATP [cytosol] + Cob(I)alamin [extracellular space] + Water [cytosol] => ADP [cytosol] + Cob(I)alamin [cytosol] + proton [cytosol] + hydrogenphosphate [cytosol]. Cob(1)alamin transport via ABC system (EC 3.6.3.33), encoded by g.2880.peg.1334 and g.2880.peg.2811 and g.2880.peg.1180 and unknown gene.
- ATP [cytosol] + Cob(II)alamin [extracellular space] + Water [cytosol] => ADP [cytosol] + Cob(II)alamin [cytosol] + proton [cytosol] + hydrogenphosphate [cytosol]. Cob(II)alamin transport via ABC system, encoded by g.2880.peg.1334 and g.2880.peg.2811 and g.2880.peg.1180.
- ATP [cytosol] + Cadmium [cytosol] + Water [cytosol] => ADP [cytosol] + Cadmium [extracellular space] + proton [cytosol] + hydrogenphosphate [cytosol]. cadmium transport out via ABC system (EC 3.6.3.3, 3.6.3.46), encoded by g.2880.peg.2017 or g.2880.peg.2605 or g.2880.peg.1959.
- Cadmium [cytosol] + proton [extracellular space] + potassium [extracellular space] <=> Cadmium [extracellular space] + proton [cytosol] + potassium [cytosol]. cadmium transport out via antiport, reversible, encoded by g.2880.peg.2657.
- potassium [extracellular space] <=> potassium [cytosol]. potassium transport via uniport reversible (facilitated diffusion), encoded by g.2880.peg.1792 or g.2880.peg.1540.
- proton [extracellular space] + potassium [cytosol] => proton [cytosol] + potassium [extracellular space]. potassium proton antiporter irreversible, encoded by g.2880.peg.2501 or (g.2880.peg.2540 or g.2880.peg.1313).
- proton [extracellular space] + potassium [extracellular space] + Zinc [cytosol] <=> proton [cytosol] + potassium [cytosol] + Zinc [extracellular space]. Zinc transport out via antiport, encoded by g.2880.peg.2657.
- ATP [cytosol] + Water [cytosol] + Zinc [extracellular space] => ADP [cytosol] + proton [cytosol] + hydrogenphosphate [cytosol] + Zinc [cytosol]. zinc transport via ABC system (EC 3.6.3.5), encoded by (g.2880.peg.970 or g.2880.peg.50) and (g.2880.peg.514 or g.2880.peg.760) and (g.2880.peg.711 or g.2880.peg.349).
- cellobiose [extracellular space] + Phosphoenolpyruvate [cytosol] => 6-Phospho-beta-D-glucosyl-(1,4)-D-glucose [cytosol] + pyruvate [cytosol]. cellobiose transport via PEPPyr PTS, encoded by (g.2880.peg.4227 and (g.2880.peg.3913 or g.2880.peg.4015 or g.2880.peg.4382)) or g.2880.peg.3586.
- ATP [cytosol] + L-cysteinylglycine [extracellular space] + Water [cytosol] => ADP [cytosol] + L-cysteinylglycine [cytosol] + proton [cytosol] + hydrogenphosphate [cytosol]. L-cysteinylglycine transport via ABC system, encoded by (g.2880.peg.565 or g.2880.peg.4081 or g.2880.peg.2629 or g.2880.peg.619 or g.2880.peg.4164 or g.2880.peg.1160 or g.2880.peg.2334 or g.2880.peg.3163 or g.2880.peg.3274) or (g.2880.peg.3071 or g.2880.peg.265 or g.2880.peg.2294 or g.2880.peg.4185 or g.2880.peg.1199 or g.2880.peg.1675) or (g.2880.peg.2244 or g.2880.peg.163 or g.2880.peg.2796 or g.2880.peg.418 or g.2880.peg.3490 or g.2880.peg.3409 or g.2880.peg.1977 or g.2880.peg.3170 or g.2880.peg.4200) or (g.2880.peg.115 or g.2880.peg.3065) or (g.2880.peg.1891 or g.2880.peg.1965 or g.2880.peg.393 or g.2880.peg.489 or g.2880.peg.2861 or g.2880.peg.2930 or g.2880.peg.3767 or g.2880.peg.3945 or g.2880.peg.1265 or g.2880.peg.4274 or g.2880.peg.2742).
- ATP [cytosol] + Choline [extracellular space] + Water [cytosol] => ADP [cytosol] + Choline [cytosol] + proton [cytosol] + hydrogenphosphate [cytosol]. choline transport via ABC system, encoded by g.2880.peg.2130 and g.2880.peg.2455 and g.2880.peg.2019 and g.2880.peg.2965.
- Choline [extracellular space] + proton [extracellular space] <=> Choline [cytosol] + proton [cytosol]. choline transport via proton symport, reversible, encoded by g.2880.peg.2854.
- ATP [cytosol] + Choline sulfate [extracellular space] + Water [cytosol] => ADP [cytosol] + Choline sulfate [cytosol] + proton [cytosol] + hydrogenphosphate [cytosol]. Choline ABC transport, encoded by g.2880.peg.2019 and g.2880.peg.2965 and g.2880.peg.2455 and g.2880.peg.2130.
- carbon dioxide [extracellular space] <=> carbon dioxide [cytosol]. CO2 Transporter via Diffusion, encoded by unknown gene.
- Co2+ [cytosol] <=> Co2+ [extracellular space]. cobalt transport in/out via permease (no H+), encoded by unknown gene.
- ATP [cytosol] + L-Carnitine [extracellular space] + Water [cytosol] => ADP [cytosol] + L-Carnitine [cytosol] + proton [cytosol] + hydrogenphosphate [cytosol]. L-carnitine transport via ABC system, encoded by g.2880.peg.2455 and g.2880.peg.2130 and g.2880.peg.2019 and g.2880.peg.2965.
- chromate [cytosol] + proton [extracellular space] <=> chromate [extracellular space] + proton [cytosol]. chromate transport out via proton antiport, encoded by g.2880.peg.522 or g.2880.peg.883.
- cytosine [extracellular space] + proton [extracellular space] <=> cytosine [cytosol] + proton [cytosol]. cytosine transport inout via proton symporter, encoded by g.2880.peg.3394 or g.2880.peg.2653.
- ATP [cytosol] + crotonobetaine [extracellular space] + Water [cytosol] => ADP [cytosol] + crotonobetaine [cytosol] + proton [cytosol] + hydrogenphosphate [cytosol]. Crotono-betaine ABC transport, encoded by (g.2880.peg.504 or g.2880.peg.1749) and (g.2880.peg.2042 or g.2880.peg.1749) and g.2880.peg.91.
- L-cysteine [extracellular space] + proton [extracellular space] <=> L-cysteine [cytosol] + proton [cytosol]. L-cysteine reversible transport via proton symport, no gene assigned.
- Deoxycytidine [extracellular space] + proton [extracellular space] <=> Deoxycytidine [cytosol] + proton [cytosol]. deoxycytidine transport in via proton symport reversible, no gene assigned.
- 2-Dehydro-3-deoxy-D-gluconate [extracellular space] + proton [extracellular space] <=> 2-Dehydro-3-deoxy-D-gluconate [cytosol] + proton [cytosol]. 2-dehydro-3-deoxy-D-gluconate transport via proton symport, reversible, encoded by g.2880.peg.2010.
- ATP [cytosol] + 2-deoxy-D-ribose [extracellular space] + Water [cytosol] => ADP [cytosol] + 2-deoxy-D-ribose [cytosol] + proton [cytosol] + hydrogenphosphate [cytosol]. Deoxyribose transport via ABC system, encoded by g.2880.peg.3383 and g.2880.peg.3832 and g.2880.peg.3683 and g.2880.peg.3467.
- ATP [cytosol] + ethanesulfonate [extracellular space] + Water [cytosol] => ADP [cytosol] + ethanesulfonate [cytosol] + proton [cytosol] + hydrogenphosphate [cytosol]. ethanesulfonate transport via ABC system, encoded by unknown gene and g.2880.peg.3384 and (g.2880.peg.3941 or g.2880.peg.3171 or g.2880.peg.2752).
- ATP [cytosol] + Fe2+ [extracellular space] + Water [cytosol] => ADP [cytosol] + Fe2+ [cytosol] + proton [cytosol] + hydrogenphosphate [cytosol]. iron (II) transport via ABC system, no gene assigned.
- 2 Fe2+ + proton + Nicotinamide adenine dinucleotide <=> 2 Fe3+ + Nicotinamide adenine dinucleotide - reduced in the cytosol. Fe2 NAD oxidoreductase, encoded by g.2880.peg.930.
- ATP [cytosol] + Fe3+ [extracellular space] + Water [cytosol] => ADP [cytosol] + Fe3+ [cytosol] + proton [cytosol] + hydrogenphosphate [cytosol]. iron (III) transport via ABC system (EC 3.6.3.30), encoded by unknown gene.
- ATP [cytosol] + 2 Citrate [extracellular space] + Fe3+ [extracellular space] + Water [cytosol] => ADP [cytosol] + 2 Citrate [cytosol] + Fe3+ [cytosol] + proton [cytosol] + hydrogenphosphate [cytosol]. iron (III) dicitrate transport via ABC system, encoded by g.2880.peg.2391.
- D-Fructose [extracellular space] + Phosphoenolpyruvate [cytosol] => D-Fructose 1-phosphate [cytosol] + pyruvate [cytosol]. D-fructose transport via PEP:Pyr PTS, encoded by (g.2880.peg.842 or g.2880.peg.4252) and (g.2880.peg.2902 or g.2880.peg.2237) and (g.2880.peg.842 or g.2880.peg.4252 or g.2880.peg.3644) and g.2880.peg.2071 and (g.2880.peg.842 or g.2880.peg.4252).
- Fumarate [extracellular space] + proton [extracellular space] <=> Fumarate [cytosol] + proton [cytosol]. fumarate reversible transport via symport, encoded by g.2880.peg.3487 or g.2880.peg.3896 or g.2880.peg.3237 or g.2880.peg.2499 or g.2880.peg.3516.
- galactitol [extracellular space] + Phosphoenolpyruvate [cytosol] => Galactitol 1-phosphate [cytosol] + pyruvate [cytosol]. Galactitol transport via PEP:Pyr PTS, encoded by (g.2880.peg.2327 or g.2880.peg.3446) and (g.2880.peg.2482 or g.2880.peg.3675) and g.2880.peg.2071 and (g.2880.peg.2237 or g.2880.peg.2902) and (g.2880.peg.3578 or g.2880.peg.2778).
- ATP [cytosol] + D-Galactose [extracellular space] + Water [cytosol] => ADP [cytosol] + D-Galactose [cytosol] + proton [cytosol] + hydrogenphosphate [cytosol]. D-galactose transport via ABC system (EC 3.6.3.17), no gene assigned.
- D-Glucosamine [extracellular space] + Phosphoenolpyruvate [cytosol] => D-Glucosamine 6-phosphate [cytosol] + pyruvate [cytosol]. D-glucosamine transport via PEP:Pyr PTS, encoded by g.2880.peg.2071 and (g.2880.peg.2902 or g.2880.peg.2237).
- ATP [cytosol] + gamma-butyrobetaine [extracellular space] + Water [cytosol] => ADP [cytosol] + gamma-butyrobetaine [cytosol] + proton [cytosol] + hydrogenphosphate [cytosol]. gbbtn[c] ABC transport, encoded by (g.2880.peg.504 or g.2880.peg.1749) and (g.2880.peg.2042 or g.2880.peg.1749) and g.2880.peg.91.
- glycolaldehyde [extracellular space] <=> glycolaldehyde [cytosol]. Glycoaldehydye reversible transport, no gene assigned.
- D-gluconate [extracellular space] + proton [extracellular space] <=> D-gluconate [cytosol] + proton [cytosol]. D-gluconate transport via proton symport, reversible, encoded by g.2880.peg.632 or g.2880.peg.148.
- ATP [cytosol] + D-glucose [extracellular space] + Water [cytosol] => ADP [cytosol] + D-glucose [cytosol] + proton [cytosol] + hydrogenphosphate [cytosol]. D-glucose transport via ABC system (EC 3.6.3.17), encoded by (g.2880.peg.3743 and g.2880.peg.3456 and g.2880.peg.3140) or g.2880.peg.144.
- D-glucose [extracellular space] + Phosphoenolpyruvate [cytosol] => D-Glucose 6-phosphate [cytosol] + pyruvate [cytosol]. D-glucose transport via PEP:Pyr PTS, encoded by (g.2880.peg.1561 and g.2880.peg.1561 and g.2880.peg.1561) or (g.2880.peg.1561 and g.2880.peg.1561 and g.2880.peg.2071 and (g.2880.peg.2237 or g.2880.peg.2902) and g.2880.peg.1561) or (g.2880.peg.4086 and g.2880.peg.4086).
- D-glucose [extracellular space] + proton [extracellular space] => D-glucose [cytosol] + proton [cytosol]. D-glucose transport in via proton symport, encoded by g.2880.peg.230.
- ATP [cytosol] + L-glutamine [extracellular space] + Water [cytosol] => ADP [cytosol] + L-glutamine [cytosol] + proton [cytosol] + hydrogenphosphate [cytosol]. L-glutamine transport via ABC system (EC 3.6.3.21), encoded by unknown genes and (g.2880.peg.1234 or g.2880.peg.4292).
- L-glutamine [extracellular space] + proton [extracellular space] <=> L-glutamine [cytosol] + proton [cytosol]. L-glutamine reversible transport via proton symport, no gene assigned.
- L-glutamate(1-) [extracellular space] + proton [extracellular space] <=> L-glutamate(1-) [cytosol] + proton [cytosol]. L-glutamate transport via proton symport, reversible, encoded by g.2880.peg.3120 or g.2880.peg.2557.
- ATP [cytosol] + Glycyl-L-asparagine [extracellular space] + Water [cytosol] => ADP [cytosol] + Glycyl-L-asparagine [cytosol] + proton [cytosol] + hydrogenphosphate [cytosol]. Glycyl-L-asparagine transport via ABC system, encoded by (g.2880.peg.565 or g.2880.peg.4081 or g.2880.peg.2629 or g.2880.peg.619 or g.2880.peg.4164 or g.2880.peg.1160 or g.2880.peg.2334 or g.2880.peg.3163 or g.2880.peg.3274) or (g.2880.peg.2294 or g.2880.peg.265 or g.2880.peg.3071 or g.2880.peg.4185 or g.2880.peg.1675 or g.2880.peg.1199) or (g.2880.peg.163 or g.2880.peg.2796 or g.2880.peg.418 or g.2880.peg.3490 or g.2880.peg.2244 or g.2880.peg.3170 or g.2880.peg.4200 or g.2880.peg.3409 or g.2880.peg.1977) or (g.2880.peg.115 or g.2880.peg.3065) or (g.2880.peg.2861 or g.2880.peg.2930 or g.2880.peg.1965 or g.2880.peg.1891 or g.2880.peg.489 or g.2880.peg.393 or g.2880.peg.4274 or g.2880.peg.2742 or g.2880.peg.1265 or g.2880.peg.3945 or g.2880.peg.3767).
- ATP [cytosol] + Glycyl-L-aspartate [extracellular space] + Water [cytosol] => ADP [cytosol] + Glycyl-L-aspartate [cytosol] + proton [cytosol] + hydrogenphosphate [cytosol]. Glycyl-L-aspartate transport via ABC system, encoded by (g.2880.peg.3163 or g.2880.peg.3274 or g.2880.peg.1160 or g.2880.peg.2334 or g.2880.peg.4164 or g.2880.peg.565 or g.2880.peg.4081 or g.2880.peg.2629 or g.2880.peg.619) or (g.2880.peg.3071 or g.2880.peg.2294 or g.2880.peg.265 or g.2880.peg.1675 or g.2880.peg.1199 or g.2880.peg.4185) or (g.2880.peg.2244 or g.2880.peg.163 or g.2880.peg.2796 or g.2880.peg.3490 or g.2880.peg.418 or g.2880.peg.3409 or g.2880.peg.1977 or g.2880.peg.3170 or g.2880.peg.4200) or (g.2880.peg.3065 or g.2880.peg.115) or (g.2880.peg.4274 or g.2880.peg.2742 or g.2880.peg.3767 or g.2880.peg.3945 or g.2880.peg.1265 or g.2880.peg.2861 or g.2880.peg.2930 or g.2880.peg.1891 or g.2880.peg.1965 or g.2880.peg.393 or g.2880.peg.489).
- ATP [cytosol] + glycine betaine [extracellular space] + Water [cytosol] => ADP [cytosol] + glycine betaine [cytosol] + proton [cytosol] + hydrogenphosphate [cytosol]. Glycine betaine transport via ABC system, encoded by ((g.2880.peg.1749 or g.2880.peg.2042) and g.2880.peg.91 and (g.2880.peg.504 or g.2880.peg.1749)) or g.2880.peg.91.
- glycine betaine [extracellular space] + proton [extracellular space] <=> glycine betaine [cytosol] + proton [cytosol]. Glycine betaine transport via proton symport, reversible, encoded by g.2880.peg.1504 or g.2880.peg.224.
- ATP [cytosol] + Glycerol 3-phosphate [extracellular space] + Water [cytosol] => ADP [cytosol] + Glycerol 3-phosphate [cytosol] + proton [cytosol] + hydrogenphosphate [cytosol]. sn-Glycerol 3-phosphate transport via ABC system (EC 3.6.3.20), encoded by (g.2880.peg.2826 or g.2880.peg.2683 or g.2880.peg.2298) or (g.2880.peg.2555 or g.2880.peg.2033 or g.2880.peg.2279) or g.2880.peg.2115 or (g.2880.peg.2121 or g.2880.peg.2550).
- ATP [cytosol] + Gly-Cys [extracellular space] + Water [cytosol] => ADP [cytosol] + Gly-Cys [cytosol] + proton [cytosol] + hydrogenphosphate [cytosol]. Gly-Cys ABC transporter, encoded by (g.2880.peg.4164 or g.2880.peg.2629 or g.2880.peg.4081 or g.2880.peg.565 or g.2880.peg.619 or g.2880.peg.3163 or g.2880.peg.3274 or g.2880.peg.1160 or g.2880.peg.2334) or (g.2880.peg.3071 or g.2880.peg.2294 or g.2880.peg.265 or g.2880.peg.1675 or g.2880.peg.1199 or g.2880.peg.4185) or (g.2880.peg.1977 or g.2880.peg.3409 or g.2880.peg.4200 or g.2880.peg.3170 or g.2880.peg.2244 or g.2880.peg.163 or g.2880.peg.2796 or g.2880.peg.3490 or g.2880.peg.418) or (g.2880.peg.3065 or g.2880.peg.115) or (g.2880.peg.2861 or g.2880.peg.2930 or g.2880.peg.1891 or g.2880.peg.1965 or g.2880.peg.393 or g.2880.peg.489 or g.2880.peg.2742 or g.2880.peg.4274 or g.2880.peg.3945 or g.2880.peg.3767 or g.2880.peg.1265).